Propanoate metabolism in Ammonifex degensii (strain DSM 10501 / KC4)
Subsystem of Path2Models BMID000000140325, a genome-scale metabolic model of Ammonifex degensii (strain DSM 10501 / KC4). It holds 4 reactions and 6 genes.
The model assigns no subsystems; reactions are grouped by the KEGG pathway of their KEGG reaction, so a group may be only a fragment of its pathway. Arrows are two-way because the pipeline did not curate directions.

- H(+) + malonyl-CoA(5-) + ADP + phosphate ⇌ acetyl-CoA(4-) + ATP + bicarbonate in the intracellular. Acetyl-CoA:carbon-dioxide ligase (ADP-forming) (EC 6.4.1.2), encoded by Adeg_0438 or Adeg_1283. KEGG R00742.
- H(+) + AMP + propionyl-CoA(4-) ⇌ CoA + propanoyl-AMP(1-) in the intracellular. Propionyladenylate:CoA propionyltransferase (EC 6.2.1.1, 6.2.1.17), encoded by Adeg_1846 or Adeg_1852 or Adeg_1854. KEGG R00926.
- H(+) + ATP + propionate ⇌ diphosphate(3-) + propanoyl-AMP(1-) in the intracellular. ATP:propanoate adenylyltransferase (EC 2.8.3.1, 6.2.1.1, 6.2.1.17), encoded by Adeg_1846 or Adeg_1852 or Adeg_1854. KEGG R01354.
- H(+) + NADH(2-) + 2-oxobutanoate ⇌ 2-hydroxybutyrate + NAD(+) in the intracellular. 2-Hydroxybutyrate:NAD+ oxidoreductase (EC 1.1.1.27), encoded by Adeg_1582. KEGG R01000.

Genes: Adeg_0438, Adeg_1283, Adeg_1846, Adeg_1852, Adeg_1854, Adeg_1582